Staphylococcus_aureus_subsp._aureus_N315_SEED_model (yw595/SEED): Nitrogen metabolism
Organism: Staphylococcus aureus subsp. aureus N315
3 reactions and 2 genes.
The model file names no subsystems; reactions are grouped by the subsystem or pathway that their identifiers have in BiGG, VMH, KEGG or MetaCyc, so a group may be only a fragment of its pathway.

- H+ + H2CO3 ⇌ H2O + CO2 in the cytosol. Carbonic acid hydro-lyase (EC 4.2.1.1), encoded by peg.2372.
- 3 NADH + 5 H+ + Nitrite → 2 H2O + 3 NAD + NH3 in the cytosol. ammonium-hydroxide:NADP+ oxidoreductase (EC 1.7.1.4), encoded by peg.2273andpeg.2272.
- 3 NADPH + 5 H+ + Nitrite → 2 H2O + 3 NADP + NH3 in the cytosol. ammonium-hydroxide:NAD(P)+ oxidoreductase (EC 1.7.1.4), encoded by peg.2273andpeg.2272.